Serine/threonine-protein kinase A-Raf (gene ARAF, UniProt P10398, HMDBP01219); also called Proto-oncogene A-Raf, Proto-oncogene A-Raf-1, Proto-oncogene Pks (part 1 of 2)

Organism: Homo sapiens
EC: 2.7.11.1
General function: Involved in intracellular signaling pathway
Specific function: Involved in the transduction of mitogenic signals from the cell membrane to the nucleus
Domains: C1_1 (PF00130), Pkinase_Tyr (PF07714), RBD (PF02196)

Associated metabolites:
Adenosine triphosphate; ADP; DG(14:0/14:0/0:0); DG(14:0/14:1(9Z)/0:0); DG(14:0/15:0/0:0); DG(14:0/16:0/0:0); DG(14:0/16:1(9Z)/0:0); DG(14:0/18:0/0:0); DG(14:0/18:1(11Z)/0:0); DG(14:0/18:1(9Z)/0:0); DG(14:0/18:2(9Z,12Z)/0:0); DG(14:0/18:3(6Z,9Z,12Z)/0:0); DG(14:0/18:3(9Z,12Z,15Z)/0:0); DG(14:0/18:4(6Z,9Z,12Z,15Z)/0:0); DG(14:0/20:0/0:0); DG(14:0/20:1(11Z)/0:0); DG(14:0/20:2(11Z,14Z)/0:0); DG(14:0/20:3(5Z,8Z,11Z)/0:0); DG(14:0/20:3(8Z,11Z,14Z)/0:0); DG(14:0/20:4(5Z,8Z,11Z,14Z)/0:0); DG(14:0/20:4(8Z,11Z,14Z,17Z)/0:0); DG(14:0/20:5(5Z,8Z,11Z,14Z,17Z)/0:0); DG(14:0/22:0/0:0); DG(14:0/22:1(13Z)/0:0); DG(14:0/22:2(13Z,16Z)/0:0); DG(14:0/22:4(7Z,10Z,13Z,16Z)/0:0); DG(14:0/22:5(4Z,7Z,10Z,13Z,16Z)/0:0); DG(14:0/22:5(7Z,10Z,13Z,16Z,19Z)/0:0); DG(14:0/22:6(4Z,7Z,10Z,13Z,16Z,19Z)/0:0); DG(14:0/24:0/0:0); DG(14:0/24:1(15Z)/0:0); DG(14:1(9Z)/14:0/0:0); DG(14:1(9Z)/14:1(9Z)/0:0); DG(14:1(9Z)/15:0/0:0); DG(14:1(9Z)/16:0/0:0); DG(14:1(9Z)/16:1(9Z)/0:0); DG(14:1(9Z)/18:0/0:0); DG(14:1(9Z)/18:1(11Z)/0:0); DG(14:1(9Z)/18:1(9Z)/0:0); DG(14:1(9Z)/18:2(9Z,12Z)/0:0); DG(14:1(9Z)/18:3(6Z,9Z,12Z)/0:0); DG(14:1(9Z)/18:3(9Z,12Z,15Z)/0:0); DG(14:1(9Z)/18:4(6Z,9Z,12Z,15Z)/0:0); DG(14:1(9Z)/20:0/0:0); DG(14:1(9Z)/20:1(11Z)/0:0); DG(14:1(9Z)/20:2(11Z,14Z)/0:0); DG(14:1(9Z)/20:3(5Z,8Z,11Z)/0:0); DG(14:1(9Z)/20:3(8Z,11Z,14Z)/0:0); DG(14:1(9Z)/20:4(5Z,8Z,11Z,14Z)/0:0); DG(14:1(9Z)/20:4(8Z,11Z,14Z,17Z)/0:0); DG(14:1(9Z)/20:5(5Z,8Z,11Z,14Z,17Z)/0:0); DG(14:1(9Z)/22:0/0:0); DG(14:1(9Z)/22:1(13Z)/0:0); DG(14:1(9Z)/22:2(13Z,16Z)/0:0); DG(14:1(9Z)/22:4(7Z,10Z,13Z,16Z)/0:0); DG(14:1(9Z)/22:5(4Z,7Z,10Z,13Z,16Z)/0:0); DG(14:1(9Z)/22:5(7Z,10Z,13Z,16Z,19Z)/0:0); DG(14:1(9Z)/22:6(4Z,7Z,10Z,13Z,16Z,19Z)/0:0); DG(14:1(9Z)/24:0/0:0); DG(14:1(9Z)/24:1(15Z)/0:0); DG(15:0/14:0/0:0); DG(15:0/14:1(9Z)/0:0); DG(15:0/15:0/0:0); DG(15:0/16:0/0:0); DG(15:0/16:1(9Z)/0:0); DG(15:0/18:0/0:0); DG(15:0/18:1(11Z)/0:0); DG(15:0/18:1(9Z)/0:0); DG(15:0/18:2(9Z,12Z)/0:0); DG(15:0/18:3(6Z,9Z,12Z)/0:0); DG(15:0/18:3(9Z,12Z,15Z)/0:0); DG(15:0/18:4(6Z,9Z,12Z,15Z)/0:0); DG(15:0/20:0/0:0); DG(15:0/20:1(11Z)/0:0); DG(15:0/20:2(11Z,14Z)/0:0); DG(15:0/20:3(5Z,8Z,11Z)/0:0); DG(15:0/20:3(8Z,11Z,14Z)/0:0); DG(15:0/20:4(5Z,8Z,11Z,14Z)/0:0); DG(15:0/20:4(8Z,11Z,14Z,17Z)/0:0); DG(15:0/20:5(5Z,8Z,11Z,14Z,17Z)/0:0); DG(15:0/22:0/0:0); DG(15:0/22:1(13Z)/0:0); DG(15:0/22:2(13Z,16Z)/0:0); DG(15:0/22:4(7Z,10Z,13Z,16Z)/0:0); DG(15:0/22:5(4Z,7Z,10Z,13Z,16Z)/0:0); DG(15:0/22:5(7Z,10Z,13Z,16Z,19Z)/0:0); DG(15:0/22:6(4Z,7Z,10Z,13Z,16Z,19Z)/0:0); DG(15:0/24:0/0:0); DG(15:0/24:1(15Z)/0:0); DG(16:0/14:0/0:0); DG(16:0/14:1(9Z)/0:0); DG(16:0/15:0/0:0); DG(16:0/16:0/0:0); DG(16:0/16:1(9Z)/0:0); DG(16:0/18:0/0:0); DG(16:0/18:1(11Z)/0:0); DG(16:0/18:1(9Z)/0:0); DG(16:0/18:2(9Z,12Z)/0:0); DG(16:0/18:3(6Z,9Z,12Z)/0:0); DG(16:0/18:3(9Z,12Z,15Z)/0:0); DG(16:0/18:4(6Z,9Z,12Z,15Z)/0:0); DG(16:0/20:0/0:0); DG(16:0/20:1(11Z)/0:0); DG(16:0/20:2(11Z,14Z)/0:0); DG(16:0/20:3(5Z,8Z,11Z)/0:0); DG(16:0/20:3(8Z,11Z,14Z)/0:0); DG(16:0/20:4(5Z,8Z,11Z,14Z)/0:0); DG(16:0/20:4(8Z,11Z,14Z,17Z)/0:0); DG(16:0/20:5(5Z,8Z,11Z,14Z,17Z)/0:0); DG(16:0/22:0/0:0); DG(16:0/22:1(13Z)/0:0); DG(16:0/22:2(13Z,16Z)/0:0); DG(16:0/22:4(7Z,10Z,13Z,16Z)/0:0); DG(16:0/22:5(4Z,7Z,10Z,13Z,16Z)/0:0); DG(16:0/22:5(7Z,10Z,13Z,16Z,19Z)/0:0); DG(16:0/22:6(4Z,7Z,10Z,13Z,16Z,19Z)/0:0); DG(16:0/24:0/0:0); DG(16:0/24:1(15Z)/0:0); DG(16:1(9Z)/14:0/0:0); DG(16:1(9Z)/14:1(9Z)/0:0); DG(16:1(9Z)/15:0/0:0); DG(16:1(9Z)/16:0/0:0); DG(16:1(9Z)/16:1(9Z)/0:0); DG(16:1(9Z)/18:0/0:0); DG(16:1(9Z)/18:1(11Z)/0:0); DG(16:1(9Z)/18:1(9Z)/0:0); DG(16:1(9Z)/18:2(9Z,12Z)/0:0); DG(16:1(9Z)/18:3(6Z,9Z,12Z)/0:0); DG(16:1(9Z)/18:3(9Z,12Z,15Z)/0:0); DG(16:1(9Z)/18:4(6Z,9Z,12Z,15Z)/0:0); DG(16:1(9Z)/20:0/0:0); DG(16:1(9Z)/20:1(11Z)/0:0); DG(16:1(9Z)/20:2(11Z,14Z)/0:0); DG(16:1(9Z)/20:3(5Z,8Z,11Z)/0:0); DG(16:1(9Z)/20:3(8Z,11Z,14Z)/0:0); DG(16:1(9Z)/20:4(5Z,8Z,11Z,14Z)/0:0); DG(16:1(9Z)/20:4(8Z,11Z,14Z,17Z)/0:0); DG(16:1(9Z)/20:5(5Z,8Z,11Z,14Z,17Z)/0:0); DG(16:1(9Z)/22:0/0:0); DG(16:1(9Z)/22:1(13Z)/0:0); DG(16:1(9Z)/22:2(13Z,16Z)/0:0); DG(16:1(9Z)/22:4(7Z,10Z,13Z,16Z)/0:0); DG(16:1(9Z)/22:5(4Z,7Z,10Z,13Z,16Z)/0:0); DG(16:1(9Z)/22:5(7Z,10Z,13Z,16Z,19Z)/0:0); DG(16:1(9Z)/22:6(4Z,7Z,10Z,13Z,16Z,19Z)/0:0); DG(16:1(9Z)/24:0/0:0); DG(16:1(9Z)/24:1(15Z)/0:0); DG(18:0/14:0/0:0); DG(18:0/14:1(9Z)/0:0); DG(18:0/15:0/0:0); DG(18:0/16:0/0:0); DG(18:0/16:1(9Z)/0:0); DG(18:0/18:0/0:0); DG(18:0/18:1(11Z)/0:0); DG(18:0/18:1(9Z)/0:0); DG(18:0/18:2(9Z,12Z)/0:0); DG(18:0/18:3(6Z,9Z,12Z)/0:0); DG(18:0/18:3(9Z,12Z,15Z)/0:0); DG(18:0/18:4(6Z,9Z,12Z,15Z)/0:0); DG(18:0/20:0/0:0); DG(18:0/20:1(11Z)/0:0); DG(18:0/20:2(11Z,14Z)/0:0); DG(18:0/20:3(5Z,8Z,11Z)/0:0); DG(18:0/20:3(8Z,11Z,14Z)/0:0); DG(18:0/20:4(5Z,8Z,11Z,14Z)/0:0); DG(18:0/20:4(8Z,11Z,14Z,17Z)/0:0); DG(18:0/20:5(5Z,8Z,11Z,14Z,17Z)/0:0); DG(18:0/22:0/0:0); DG(18:0/22:1(13Z)/0:0); DG(18:0/22:2(13Z,16Z)/0:0); DG(18:0/22:4(7Z,10Z,13Z,16Z)/0:0); DG(18:0/22:5(4Z,7Z,10Z,13Z,16Z)/0:0); DG(18:0/22:5(7Z,10Z,13Z,16Z,19Z)/0:0); DG(18:0/22:6(4Z,7Z,10Z,13Z,16Z,19Z)/0:0); DG(18:0/24:0/0:0); DG(18:0/24:1(15Z)/0:0); DG(18:1(11Z)/14:0/0:0); DG(18:1(11Z)/14:1(9Z)/0:0); DG(18:1(11Z)/15:0/0:0); DG(18:1(11Z)/16:0/0:0); DG(18:1(11Z)/16:1(9Z)/0:0); DG(18:1(11Z)/18:0/0:0); DG(18:1(11Z)/18:1(11Z)/0:0); DG(18:1(11Z)/18:1(9Z)/0:0); DG(18:1(11Z)/18:2(9Z,12Z)/0:0); DG(18:1(11Z)/18:3(6Z,9Z,12Z)/0:0); DG(18:1(11Z)/18:3(9Z,12Z,15Z)/0:0); DG(18:1(11Z)/18:4(6Z,9Z,12Z,15Z)/0:0); DG(18:1(11Z)/20:0/0:0); DG(18:1(11Z)/20:1(11Z)/0:0); DG(18:1(11Z)/20:2(11Z,14Z)/0:0); DG(18:1(11Z)/20:3(5Z,8Z,11Z)/0:0); DG(18:1(11Z)/20:3(8Z,11Z,14Z)/0:0); DG(18:1(11Z)/20:4(5Z,8Z,11Z,14Z)/0:0); DG(18:1(11Z)/20:4(8Z,11Z,14Z,17Z)/0:0); DG(18:1(11Z)/20:5(5Z,8Z,11Z,14Z,17Z)/0:0); DG(18:1(11Z)/22:0/0:0); DG(18:1(11Z)/22:1(13Z)/0:0); DG(18:1(11Z)/22:2(13Z,16Z)/0:0); DG(18:1(11Z)/22:4(7Z,10Z,13Z,16Z)/0:0); DG(18:1(11Z)/22:5(4Z,7Z,10Z,13Z,16Z)/0:0); DG(18:1(11Z)/22:5(7Z,10Z,13Z,16Z,19Z)/0:0); DG(18:1(11Z)/22:6(4Z,7Z,10Z,13Z,16Z,19Z)/0:0); DG(18:1(11Z)/24:0/0:0); DG(18:1(11Z)/24:1(15Z)/0:0); DG(18:1(9Z)/14:0/0:0); DG(18:1(9Z)/14:1(9Z)/0:0); DG(18:1(9Z)/15:0/0:0); DG(18:1(9Z)/16:0/0:0); DG(18:1(9Z)/16:1(9Z)/0:0); DG(18:1(9Z)/18:0/0:0); DG(18:1(9Z)/18:1(11Z)/0:0); DG(18:1(9Z)/18:1(9Z)/0:0); DG(18:1(9Z)/18:2(9Z,12Z)/0:0); DG(18:1(9Z)/18:3(6Z,9Z,12Z)/0:0); DG(18:1(9Z)/18:3(9Z,12Z,15Z)/0:0); DG(18:1(9Z)/18:4(6Z,9Z,12Z,15Z)/0:0); DG(18:1(9Z)/20:0/0:0); DG(18:1(9Z)/20:1(11Z)/0:0); DG(18:1(9Z)/20:2(11Z,14Z)/0:0); DG(18:1(9Z)/20:3(5Z,8Z,11Z)/0:0); DG(18:1(9Z)/20:3(8Z,11Z,14Z)/0:0); DG(18:1(9Z)/20:4(5Z,8Z,11Z,14Z)/0:0); DG(18:1(9Z)/20:4(8Z,11Z,14Z,17Z)/0:0); DG(18:1(9Z)/20:5(5Z,8Z,11Z,14Z,17Z)/0:0); DG(18:1(9Z)/22:0/0:0); DG(18:1(9Z)/22:1(13Z)/0:0); DG(18:1(9Z)/22:2(13Z,16Z)/0:0); DG(18:1(9Z)/22:4(7Z,10Z,13Z,16Z)/0:0); DG(18:1(9Z)/22:5(4Z,7Z,10Z,13Z,16Z)/0:0); DG(18:1(9Z)/22:5(7Z,10Z,13Z,16Z,19Z)/0:0); DG(18:1(9Z)/22:6(4Z,7Z,10Z,13Z,16Z,19Z)/0:0); DG(18:1(9Z)/24:0/0:0); DG(18:1(9Z)/24:1(15Z)/0:0); DG(18:2(9Z,12Z)/14:0/0:0); DG(18:2(9Z,12Z)/14:1(9Z)/0:0); DG(18:2(9Z,12Z)/15:0/0:0); DG(18:2(9Z,12Z)/16:0/0:0); DG(18:2(9Z,12Z)/16:1(9Z)/0:0); DG(18:2(9Z,12Z)/18:0/0:0); DG(18:2(9Z,12Z)/18:1(11Z)/0:0); DG(18:2(9Z,12Z)/18:1(9Z)/0:0); DG(18:2(9Z,12Z)/18:2(9Z,12Z)/0:0); DG(18:2(9Z,12Z)/18:3(6Z,9Z,12Z)/0:0); DG(18:2(9Z,12Z)/18:3(9Z,12Z,15Z)/0:0); DG(18:2(9Z,12Z)/18:4(6Z,9Z,12Z,15Z)/0:0); DG(18:2(9Z,12Z)/20:0/0:0); DG(18:2(9Z,12Z)/20:1(11Z)/0:0); DG(18:2(9Z,12Z)/20:2(11Z,14Z)/0:0); DG(18:2(9Z,12Z)/20:3(5Z,8Z,11Z)/0:0); DG(18:2(9Z,12Z)/20:3(8Z,11Z,14Z)/0:0); DG(18:2(9Z,12Z)/20:4(5Z,8Z,11Z,14Z)/0:0); DG(18:2(9Z,12Z)/20:4(8Z,11Z,14Z,17Z)/0:0); DG(18:2(9Z,12Z)/20:5(5Z,8Z,11Z,14Z,17Z)/0:0); DG(18:2(9Z,12Z)/22:0/0:0); DG(18:2(9Z,12Z)/22:1(13Z)/0:0); DG(18:2(9Z,12Z)/22:2(13Z,16Z)/0:0); DG(18:2(9Z,12Z)/22:4(7Z,10Z,13Z,16Z)/0:0); DG(18:2(9Z,12Z)/22:5(4Z,7Z,10Z,13Z,16Z)/0:0); DG(18:2(9Z,12Z)/22:5(7Z,10Z,13Z,16Z,19Z)/0:0); DG(18:2(9Z,12Z)/22:6(4Z,7Z,10Z,13Z,16Z,19Z)/0:0); DG(18:2(9Z,12Z)/24:0/0:0); DG(18:2(9Z,12Z)/24:1(15Z)/0:0); DG(18:3(6Z,9Z,12Z)/14:0/0:0); DG(18:3(6Z,9Z,12Z)/14:1(9Z)/0:0); DG(18:3(6Z,9Z,12Z)/15:0/0:0); DG(18:3(6Z,9Z,12Z)/16:0/0:0); DG(18:3(6Z,9Z,12Z)/16:1(9Z)/0:0); DG(18:3(6Z,9Z,12Z)/18:0/0:0); DG(18:3(6Z,9Z,12Z)/18:1(11Z)/0:0); DG(18:3(6Z,9Z,12Z)/18:1(9Z)/0:0); DG(18:3(6Z,9Z,12Z)/18:2(9Z,12Z)/0:0); DG(18:3(6Z,9Z,12Z)/18:3(6Z,9Z,12Z)/0:0); DG(18:3(6Z,9Z,12Z)/18:3(9Z,12Z,15Z)/0:0); DG(18:3(6Z,9Z,12Z)/18:4(6Z,9Z,12Z,15Z)/0:0); DG(18:3(6Z,9Z,12Z)/20:0/0:0); DG(18:3(6Z,9Z,12Z)/20:1(11Z)/0:0); DG(18:3(6Z,9Z,12Z)/20:2(11Z,14Z)/0:0); DG(18:3(6Z,9Z,12Z)/20:3(5Z,8Z,11Z)/0:0); DG(18:3(6Z,9Z,12Z)/20:3(8Z,11Z,14Z)/0:0); DG(18:3(6Z,9Z,12Z)/20:4(5Z,8Z,11Z,14Z)/0:0); DG(18:3(6Z,9Z,12Z)/20:4(8Z,11Z,14Z,17Z)/0:0); DG(18:3(6Z,9Z,12Z)/20:5(5Z,8Z,11Z,14Z,17Z)/0:0); DG(18:3(6Z,9Z,12Z)/22:0/0:0); DG(18:3(6Z,9Z,12Z)/22:1(13Z)/0:0); DG(18:3(6Z,9Z,12Z)/22:2(13Z,16Z)/0:0); DG(18:3(6Z,9Z,12Z)/22:4(7Z,10Z,13Z,16Z)/0:0); DG(18:3(6Z,9Z,12Z)/22:5(4Z,7Z,10Z,13Z,16Z)/0:0); DG(18:3(6Z,9Z,12Z)/22:5(7Z,10Z,13Z,16Z,19Z)/0:0); DG(18:3(6Z,9Z,12Z)/22:6(4Z,7Z,10Z,13Z,16Z,19Z)/0:0); DG(18:3(6Z,9Z,12Z)/24:0/0:0); DG(18:3(6Z,9Z,12Z)/24:1(15Z)/0:0); DG(18:3(9Z,12Z,15Z)/14:0/0:0); DG(18:3(9Z,12Z,15Z)/14:1(9Z)/0:0); DG(18:3(9Z,12Z,15Z)/15:0/0:0); DG(18:3(9Z,12Z,15Z)/16:0/0:0); DG(18:3(9Z,12Z,15Z)/16:1(9Z)/0:0); DG(18:3(9Z,12Z,15Z)/18:0/0:0); DG(18:3(9Z,12Z,15Z)/18:1(11Z)/0:0); DG(18:3(9Z,12Z,15Z)/18:1(9Z)/0:0); DG(18:3(9Z,12Z,15Z)/18:2(9Z,12Z)/0:0); DG(18:3(9Z,12Z,15Z)/18:3(6Z,9Z,12Z)/0:0); DG(18:3(9Z,12Z,15Z)/18:3(9Z,12Z,15Z)/0:0); DG(18:3(9Z,12Z,15Z)/18:4(6Z,9Z,12Z,15Z)/0:0); DG(18:3(9Z,12Z,15Z)/20:0/0:0); DG(18:3(9Z,12Z,15Z)/20:1(11Z)/0:0); DG(18:3(9Z,12Z,15Z)/20:2(11Z,14Z)/0:0); DG(18:3(9Z,12Z,15Z)/20:3(5Z,8Z,11Z)/0:0); DG(18:3(9Z,12Z,15Z)/20:3(8Z,11Z,14Z)/0:0); DG(18:3(9Z,12Z,15Z)/20:4(5Z,8Z,11Z,14Z)/0:0); DG(18:3(9Z,12Z,15Z)/20:4(8Z,11Z,14Z,17Z)/0:0); DG(18:3(9Z,12Z,15Z)/20:5(5Z,8Z,11Z,14Z,17Z)/0:0); DG(18:3(9Z,12Z,15Z)/22:0/0:0); DG(18:3(9Z,12Z,15Z)/22:1(13Z)/0:0); DG(18:3(9Z,12Z,15Z)/22:2(13Z,16Z)/0:0); DG(18:3(9Z,12Z,15Z)/22:4(7Z,10Z,13Z,16Z)/0:0); DG(18:3(9Z,12Z,15Z)/22:5(4Z,7Z,10Z,13Z,16Z)/0:0); DG(18:3(9Z,12Z,15Z)/22:5(7Z,10Z,13Z,16Z,19Z)/0:0); DG(18:3(9Z,12Z,15Z)/22:6(4Z,7Z,10Z,13Z,16Z,19Z)/0:0); DG(18:3(9Z,12Z,15Z)/24:0/0:0); DG(18:3(9Z,12Z,15Z)/24:1(15Z)/0:0); DG(18:4(6Z,9Z,12Z,15Z)/14:0/0:0); DG(18:4(6Z,9Z,12Z,15Z)/14:1(9Z)/0:0); DG(18:4(6Z,9Z,12Z,15Z)/15:0/0:0); DG(18:4(6Z,9Z,12Z,15Z)/16:0/0:0); DG(18:4(6Z,9Z,12Z,15Z)/16:1(9Z)/0:0); DG(18:4(6Z,9Z,12Z,15Z)/18:0/0:0); DG(18:4(6Z,9Z,12Z,15Z)/18:1(11Z)/0:0); DG(18:4(6Z,9Z,12Z,15Z)/18:1(9Z)/0:0); DG(18:4(6Z,9Z,12Z,15Z)/18:2(9Z,12Z)/0:0); DG(18:4(6Z,9Z,12Z,15Z)/18:3(6Z,9Z,12Z)/0:0); DG(18:4(6Z,9Z,12Z,15Z)/18:3(9Z,12Z,15Z)/0:0); DG(18:4(6Z,9Z,12Z,15Z)/18:4(6Z,9Z,12Z,15Z)/0:0); DG(18:4(6Z,9Z,12Z,15Z)/20:0/0:0); DG(18:4(6Z,9Z,12Z,15Z)/20:1(11Z)/0:0); DG(18:4(6Z,9Z,12Z,15Z)/20:2(11Z,14Z)/0:0); DG(18:4(6Z,9Z,12Z,15Z)/20:3(5Z,8Z,11Z)/0:0); DG(18:4(6Z,9Z,12Z,15Z)/20:3(8Z,11Z,14Z)/0:0); DG(18:4(6Z,9Z,12Z,15Z)/20:4(5Z,8Z,11Z,14Z)/0:0); DG(18:4(6Z,9Z,12Z,15Z)/20:4(8Z,11Z,14Z,17Z)/0:0); DG(18:4(6Z,9Z,12Z,15Z)/20:5(5Z,8Z,11Z,14Z,17Z)/0:0); DG(18:4(6Z,9Z,12Z,15Z)/22:0/0:0); DG(18:4(6Z,9Z,12Z,15Z)/22:1(13Z)/0:0); DG(18:4(6Z,9Z,12Z,15Z)/22:2(13Z,16Z)/0:0); DG(18:4(6Z,9Z,12Z,15Z)/22:4(7Z,10Z,13Z,16Z)/0:0); DG(18:4(6Z,9Z,12Z,15Z)/22:5(4Z,7Z,10Z,13Z,16Z)/0:0); DG(18:4(6Z,9Z,12Z,15Z)/22:5(7Z,10Z,13Z,16Z,19Z)/0:0); DG(18:4(6Z,9Z,12Z,15Z)/22:6(4Z,7Z,10Z,13Z,16Z,19Z)/0:0); DG(18:4(6Z,9Z,12Z,15Z)/24:0/0:0); DG(18:4(6Z,9Z,12Z,15Z)/24:1(15Z)/0:0); DG(20:0/14:0/0:0); DG(20:0/14:1(9Z)/0:0); DG(20:0/15:0/0:0); DG(20:0/16:0/0:0); DG(20:0/16:1(9Z)/0:0); DG(20:0/18:0/0:0); DG(20:0/18:1(11Z)/0:0); DG(20:0/18:1(9Z)/0:0); DG(20:0/18:2(9Z,12Z)/0:0); DG(20:0/18:3(6Z,9Z,12Z)/0:0); DG(20:0/18:3(9Z,12Z,15Z)/0:0); DG(20:0/18:4(6Z,9Z,12Z,15Z)/0:0); DG(20:0/20:0/0:0); DG(20:0/20:1(11Z)/0:0); DG(20:0/20:2(11Z,14Z)/0:0); DG(20:0/20:3(5Z,8Z,11Z)/0:0); DG(20:0/20:3(8Z,11Z,14Z)/0:0); DG(20:0/20:4(5Z,8Z,11Z,14Z)/0:0); DG(20:0/20:4(8Z,11Z,14Z,17Z)/0:0); DG(20:0/20:5(5Z,8Z,11Z,14Z,17Z)/0:0); DG(20:0/22:0/0:0); DG(20:0/22:1(13Z)/0:0); DG(20:0/22:2(13Z,16Z)/0:0); DG(20:0/22:4(7Z,10Z,13Z,16Z)/0:0); DG(20:0/22:5(4Z,7Z,10Z,13Z,16Z)/0:0); DG(20:0/22:5(7Z,10Z,13Z,16Z,19Z)/0:0); DG(20:0/22:6(4Z,7Z,10Z,13Z,16Z,19Z)/0:0); DG(20:0/24:0/0:0); DG(20:0/24:1(15Z)/0:0); DG(20:1(11Z)/14:0/0:0); DG(20:1(11Z)/14:1(9Z)/0:0); DG(20:1(11Z)/15:0/0:0); DG(20:1(11Z)/16:0/0:0); DG(20:1(11Z)/16:1(9Z)/0:0); DG(20:1(11Z)/18:0/0:0); DG(20:1(11Z)/18:1(11Z)/0:0); DG(20:1(11Z)/18:1(9Z)/0:0); DG(20:1(11Z)/18:2(9Z,12Z)/0:0); DG(20:1(11Z)/18:3(6Z,9Z,12Z)/0:0); DG(20:1(11Z)/18:3(9Z,12Z,15Z)/0:0); DG(20:1(11Z)/18:4(6Z,9Z,12Z,15Z)/0:0); DG(20:1(11Z)/20:0/0:0); DG(20:1(11Z)/20:1(11Z)/0:0); DG(20:1(11Z)/20:2(11Z,14Z)/0:0); DG(20:1(11Z)/20:3(5Z,8Z,11Z)/0:0); DG(20:1(11Z)/20:3(8Z,11Z,14Z)/0:0); DG(20:1(11Z)/20:4(5Z,8Z,11Z,14Z)/0:0); DG(20:1(11Z)/20:4(8Z,11Z,14Z,17Z)/0:0); DG(20:1(11Z)/20:5(5Z,8Z,11Z,14Z,17Z)/0:0); DG(20:1(11Z)/22:0/0:0); DG(20:1(11Z)/22:1(13Z)/0:0); DG(20:1(11Z)/22:2(13Z,16Z)/0:0); DG(20:1(11Z)/22:4(7Z,10Z,13Z,16Z)/0:0); DG(20:1(11Z)/22:5(4Z,7Z,10Z,13Z,16Z)/0:0); DG(20:1(11Z)/22:5(7Z,10Z,13Z,16Z,19Z)/0:0); DG(20:1(11Z)/22:6(4Z,7Z,10Z,13Z,16Z,19Z)/0:0); DG(20:1(11Z)/24:0/0:0); DG(20:1(11Z)/24:1(15Z)/0:0); DG(20:2(11Z,14Z)/14:0/0:0); DG(20:2(11Z,14Z)/14:1(9Z)/0:0); DG(20:2(11Z,14Z)/15:0/0:0); DG(20:2(11Z,14Z)/16:0/0:0); DG(20:2(11Z,14Z)/16:1(9Z)/0:0); DG(20:2(11Z,14Z)/18:0/0:0); DG(20:2(11Z,14Z)/18:1(11Z)/0:0); DG(20:2(11Z,14Z)/18:1(9Z)/0:0); DG(20:2(11Z,14Z)/18:2(9Z,12Z)/0:0); DG(20:2(11Z,14Z)/18:3(6Z,9Z,12Z)/0:0); DG(20:2(11Z,14Z)/18:3(9Z,12Z,15Z)/0:0); DG(20:2(11Z,14Z)/18:4(6Z,9Z,12Z,15Z)/0:0); DG(20:2(11Z,14Z)/20:0/0:0); DG(20:2(11Z,14Z)/20:1(11Z)/0:0); DG(20:2(11Z,14Z)/20:2(11Z,14Z)/0:0); DG(20:2(11Z,14Z)/20:3(5Z,8Z,11Z)/0:0); DG(20:2(11Z,14Z)/20:3(8Z,11Z,14Z)/0:0); DG(20:2(11Z,14Z)/20:4(5Z,8Z,11Z,14Z)/0:0); DG(20:2(11Z,14Z)/20:4(8Z,11Z,14Z,17Z)/0:0); DG(20:2(11Z,14Z)/20:5(5Z,8Z,11Z,14Z,17Z)/0:0); DG(20:2(11Z,14Z)/22:0/0:0); DG(20:2(11Z,14Z)/22:1(13Z)/0:0); DG(20:2(11Z,14Z)/22:2(13Z,16Z)/0:0); DG(20:2(11Z,14Z)/22:4(7Z,10Z,13Z,16Z)/0:0); DG(20:2(11Z,14Z)/22:5(4Z,7Z,10Z,13Z,16Z)/0:0); DG(20:2(11Z,14Z)/22:5(7Z,10Z,13Z,16Z,19Z)/0:0); DG(20:2(11Z,14Z)/22:6(4Z,7Z,10Z,13Z,16Z,19Z)/0:0); DG(20:2(11Z,14Z)/24:0/0:0); DG(20:2(11Z,14Z)/24:1(15Z)/0:0); DG(20:3(5Z,8Z,11Z)/14:0/0:0); DG(20:3(5Z,8Z,11Z)/14:1(9Z)/0:0); DG(20:3(5Z,8Z,11Z)/15:0/0:0); DG(20:3(5Z,8Z,11Z)/16:0/0:0); DG(20:3(5Z,8Z,11Z)/16:1(9Z)/0:0); DG(20:3(5Z,8Z,11Z)/18:0/0:0); DG(20:3(5Z,8Z,11Z)/18:1(11Z)/0:0); DG(20:3(5Z,8Z,11Z)/18:1(9Z)/0:0); DG(20:3(5Z,8Z,11Z)/18:2(9Z,12Z)/0:0); DG(20:3(5Z,8Z,11Z)/18:3(6Z,9Z,12Z)/0:0); DG(20:3(5Z,8Z,11Z)/18:3(9Z,12Z,15Z)/0:0); DG(20:3(5Z,8Z,11Z)/18:4(6Z,9Z,12Z,15Z)/0:0); DG(20:3(5Z,8Z,11Z)/20:0/0:0); DG(20:3(5Z,8Z,11Z)/20:1(11Z)/0:0); DG(20:3(5Z,8Z,11Z)/20:2(11Z,14Z)/0:0); DG(20:3(5Z,8Z,11Z)/20:3(5Z,8Z,11Z)/0:0); DG(20:3(5Z,8Z,11Z)/20:3(8Z,11Z,14Z)/0:0); DG(20:3(5Z,8Z,11Z)/20:4(5Z,8Z,11Z,14Z)/0:0); DG(20:3(5Z,8Z,11Z)/20:4(8Z,11Z,14Z,17Z)/0:0); DG(20:3(5Z,8Z,11Z)/20:5(5Z,8Z,11Z,14Z,17Z)/0:0); DG(20:3(5Z,8Z,11Z)/22:0/0:0); DG(20:3(5Z,8Z,11Z)/22:1(13Z)/0:0); DG(20:3(5Z,8Z,11Z)/22:2(13Z,16Z)/0:0); DG(20:3(5Z,8Z,11Z)/22:4(7Z,10Z,13Z,16Z)/0:0); DG(20:3(5Z,8Z,11Z)/22:5(4Z,7Z,10Z,13Z,16Z)/0:0); DG(20:3(5Z,8Z,11Z)/22:5(7Z,10Z,13Z,16Z,19Z)/0:0); DG(20:3(5Z,8Z,11Z)/22:6(4Z,7Z,10Z,13Z,16Z,19Z)/0:0); DG(20:3(5Z,8Z,11Z)/24:0/0:0); DG(20:3(5Z,8Z,11Z)/24:1(15Z)/0:0); DG(20:3(8Z,11Z,14Z)/14:0/0:0); DG(20:3(8Z,11Z,14Z)/14:1(9Z)/0:0); DG(20:3(8Z,11Z,14Z)/15:0/0:0); DG(20:3(8Z,11Z,14Z)/16:0/0:0); DG(20:3(8Z,11Z,14Z)/16:1(9Z)/0:0); DG(20:3(8Z,11Z,14Z)/18:0/0:0); DG(20:3(8Z,11Z,14Z)/18:1(11Z)/0:0); DG(20:3(8Z,11Z,14Z)/18:1(9Z)/0:0); DG(20:3(8Z,11Z,14Z)/18:2(9Z,12Z)/0:0); DG(20:3(8Z,11Z,14Z)/18:3(6Z,9Z,12Z)/0:0); DG(20:3(8Z,11Z,14Z)/18:3(9Z,12Z,15Z)/0:0); DG(20:3(8Z,11Z,14Z)/18:4(6Z,9Z,12Z,15Z)/0:0); DG(20:3(8Z,11Z,14Z)/20:0/0:0); DG(20:3(8Z,11Z,14Z)/20:1(11Z)/0:0); DG(20:3(8Z,11Z,14Z)/20:2(11Z,14Z)/0:0); DG(20:3(8Z,11Z,14Z)/20:3(5Z,8Z,11Z)/0:0); DG(20:3(8Z,11Z,14Z)/20:3(8Z,11Z,14Z)/0:0); DG(20:3(8Z,11Z,14Z)/20:4(5Z,8Z,11Z,14Z)/0:0); DG(20:3(8Z,11Z,14Z)/20:4(8Z,11Z,14Z,17Z)/0:0); DG(20:3(8Z,11Z,14Z)/20:5(5Z,8Z,11Z,14Z,17Z)/0:0); DG(20:3(8Z,11Z,14Z)/22:0/0:0); DG(20:3(8Z,11Z,14Z)/22:1(13Z)/0:0); DG(20:3(8Z,11Z,14Z)/22:2(13Z,16Z)/0:0); DG(20:3(8Z,11Z,14Z)/22:4(7Z,10Z,13Z,16Z)/0:0); DG(20:3(8Z,11Z,14Z)/22:5(4Z,7Z,10Z,13Z,16Z)/0:0); DG(20:3(8Z,11Z,14Z)/22:5(7Z,10Z,13Z,16Z,19Z)/0:0); DG(20:3(8Z,11Z,14Z)/22:6(4Z,7Z,10Z,13Z,16Z,19Z)/0:0); DG(20:3(8Z,11Z,14Z)/24:0/0:0); DG(20:3(8Z,11Z,14Z)/24:1(15Z)/0:0); DG(20:4(5Z,8Z,11Z,14Z)/14:0/0:0); DG(20:4(5Z,8Z,11Z,14Z)/14:1(9Z)/0:0); DG(20:4(5Z,8Z,11Z,14Z)/15:0/0:0); DG(20:4(5Z,8Z,11Z,14Z)/16:0/0:0); DG(20:4(5Z,8Z,11Z,14Z)/16:1(9Z)/0:0); DG(20:4(5Z,8Z,11Z,14Z)/18:0/0:0); DG(20:4(5Z,8Z,11Z,14Z)/18:1(11Z)/0:0); DG(20:4(5Z,8Z,11Z,14Z)/18:1(9Z)/0:0); DG(20:4(5Z,8Z,11Z,14Z)/18:2(9Z,12Z)/0:0); DG(20:4(5Z,8Z,11Z,14Z)/18:3(6Z,9Z,12Z)/0:0); DG(20:4(5Z,8Z,11Z,14Z)/18:3(9Z,12Z,15Z)/0:0); DG(20:4(5Z,8Z,11Z,14Z)/18:4(6Z,9Z,12Z,15Z)/0:0); DG(20:4(5Z,8Z,11Z,14Z)/20:0/0:0); DG(20:4(5Z,8Z,11Z,14Z)/20:1(11Z)/0:0); DG(20:4(5Z,8Z,11Z,14Z)/20:2(11Z,14Z)/0:0); DG(20:4(5Z,8Z,11Z,14Z)/20:3(5Z,8Z,11Z)/0:0); DG(20:4(5Z,8Z,11Z,14Z)/20:3(8Z,11Z,14Z)/0:0); DG(20:4(5Z,8Z,11Z,14Z)/20:4(5Z,8Z,11Z,14Z)/0:0); DG(20:4(5Z,8Z,11Z,14Z)/20:4(8Z,11Z,14Z,17Z)/0:0); DG(20:4(5Z,8Z,11Z,14Z)/20:5(5Z,8Z,11Z,14Z,17Z)/0:0); DG(20:4(5Z,8Z,11Z,14Z)/22:0/0:0); DG(20:4(5Z,8Z,11Z,14Z)/22:1(13Z)/0:0); DG(20:4(5Z,8Z,11Z,14Z)/22:2(13Z,16Z)/0:0); DG(20:4(5Z,8Z,11Z,14Z)/22:4(7Z,10Z,13Z,16Z)/0:0); DG(20:4(5Z,8Z,11Z,14Z)/22:5(4Z,7Z,10Z,13Z,16Z)/0:0); DG(20:4(5Z,8Z,11Z,14Z)/22:5(7Z,10Z,13Z,16Z,19Z)/0:0); DG(20:4(5Z,8Z,11Z,14Z)/22:6(4Z,7Z,10Z,13Z,16Z,19Z)/0:0); DG(20:4(5Z,8Z,11Z,14Z)/24:0/0:0); DG(20:4(5Z,8Z,11Z,14Z)/24:1(15Z)/0:0); DG(20:4(8Z,11Z,14Z,17Z)/14:0/0:0); DG(20:4(8Z,11Z,14Z,17Z)/14:1(9Z)/0:0); DG(20:4(8Z,11Z,14Z,17Z)/15:0/0:0); DG(20:4(8Z,11Z,14Z,17Z)/16:0/0:0); DG(20:4(8Z,11Z,14Z,17Z)/16:1(9Z)/0:0); DG(20:4(8Z,11Z,14Z,17Z)/18:0/0:0); DG(20:4(8Z,11Z,14Z,17Z)/18:1(11Z)/0:0); DG(20:4(8Z,11Z,14Z,17Z)/18:1(9Z)/0:0); DG(20:4(8Z,11Z,14Z,17Z)/18:2(9Z,12Z)/0:0); DG(20:4(8Z,11Z,14Z,17Z)/18:3(6Z,9Z,12Z)/0:0); DG(20:4(8Z,11Z,14Z,17Z)/18:3(9Z,12Z,15Z)/0:0); DG(20:4(8Z,11Z,14Z,17Z)/18:4(6Z,9Z,12Z,15Z)/0:0); DG(20:4(8Z,11Z,14Z,17Z)/20:0/0:0); DG(20:4(8Z,11Z,14Z,17Z)/20:1(11Z)/0:0); DG(20:4(8Z,11Z,14Z,17Z)/20:2(11Z,14Z)/0:0); DG(20:4(8Z,11Z,14Z,17Z)/20:3(5Z,8Z,11Z)/0:0); DG(20:4(8Z,11Z,14Z,17Z)/20:3(8Z,11Z,14Z)/0:0); DG(20:4(8Z,11Z,14Z,17Z)/20:4(5Z,8Z,11Z,14Z)/0:0); DG(20:4(8Z,11Z,14Z,17Z)/20:4(8Z,11Z,14Z,17Z)/0:0); DG(20:4(8Z,11Z,14Z,17Z)/20:5(5Z,8Z,11Z,14Z,17Z)/0:0); DG(20:4(8Z,11Z,14Z,17Z)/22:0/0:0); DG(20:4(8Z,11Z,14Z,17Z)/22:1(13Z)/0:0); DG(20:4(8Z,11Z,14Z,17Z)/22:2(13Z,16Z)/0:0); DG(20:4(8Z,11Z,14Z,17Z)/22:4(7Z,10Z,13Z,16Z)/0:0); DG(20:4(8Z,11Z,14Z,17Z)/22:5(4Z,7Z,10Z,13Z,16Z)/0:0); DG(20:4(8Z,11Z,14Z,17Z)/22:5(7Z,10Z,13Z,16Z,19Z)/0:0); DG(20:4(8Z,11Z,14Z,17Z)/22:6(4Z,7Z,10Z,13Z,16Z,19Z)/0:0); DG(20:4(8Z,11Z,14Z,17Z)/24:0/0:0); DG(20:4(8Z,11Z,14Z,17Z)/24:1(15Z)/0:0); DG(20:5(5Z,8Z,11Z,14Z,17Z)/14:0/0:0); DG(20:5(5Z,8Z,11Z,14Z,17Z)/14:1(9Z)/0:0); DG(20:5(5Z,8Z,11Z,14Z,17Z)/15:0/0:0); DG(20:5(5Z,8Z,11Z,14Z,17Z)/16:0/0:0); DG(20:5(5Z,8Z,11Z,14Z,17Z)/16:1(9Z)/0:0); DG(20:5(5Z,8Z,11Z,14Z,17Z)/18:0/0:0); DG(20:5(5Z,8Z,11Z,14Z,17Z)/18:1(11Z)/0:0); DG(20:5(5Z,8Z,11Z,14Z,17Z)/18:1(9Z)/0:0); DG(20:5(5Z,8Z,11Z,14Z,17Z)/18:2(9Z,12Z)/0:0); DG(20:5(5Z,8Z,11Z,14Z,17Z)/18:3(6Z,9Z,12Z)/0:0); DG(20:5(5Z,8Z,11Z,14Z,17Z)/18:3(9Z,12Z,15Z)/0:0); DG(20:5(5Z,8Z,11Z,14Z,17Z)/18:4(6Z,9Z,12Z,15Z)/0:0); DG(20:5(5Z,8Z,11Z,14Z,17Z)/20:0/0:0); DG(20:5(5Z,8Z,11Z,14Z,17Z)/20:1(11Z)/0:0); DG(20:5(5Z,8Z,11Z,14Z,17Z)/20:2(11Z,14Z)/0:0); DG(20:5(5Z,8Z,11Z,14Z,17Z)/20:3(5Z,8Z,11Z)/0:0); DG(20:5(5Z,8Z,11Z,14Z,17Z)/20:3(8Z,11Z,14Z)/0:0); DG(20:5(5Z,8Z,11Z,14Z,17Z)/20:4(5Z,8Z,11Z,14Z)/0:0); DG(20:5(5Z,8Z,11Z,14Z,17Z)/20:4(8Z,11Z,14Z,17Z)/0:0); DG(20:5(5Z,8Z,11Z,14Z,17Z)/20:5(5Z,8Z,11Z,14Z,17Z)/0:0); DG(20:5(5Z,8Z,11Z,14Z,17Z)/22:0/0:0); DG(20:5(5Z,8Z,11Z,14Z,17Z)/22:1(13Z)/0:0); DG(20:5(5Z,8Z,11Z,14Z,17Z)/22:2(13Z,16Z)/0:0); DG(20:5(5Z,8Z,11Z,14Z,17Z)/22:4(7Z,10Z,13Z,16Z)/0:0); DG(20:5(5Z,8Z,11Z,14Z,17Z)/22:5(4Z,7Z,10Z,13Z,16Z)/0:0); DG(20:5(5Z,8Z,11Z,14Z,17Z)/22:5(7Z,10Z,13Z,16Z,19Z)/0:0); DG(20:5(5Z,8Z,11Z,14Z,17Z)/22:6(4Z,7Z,10Z,13Z,16Z,19Z)/0:0); DG(20:5(5Z,8Z,11Z,14Z,17Z)/24:0/0:0); DG(20:5(5Z,8Z,11Z,14Z,17Z)/24:1(15Z)/0:0); DG(22:0/14:0/0:0); DG(22:0/14:1(9Z)/0:0); DG(22:0/15:0/0:0); DG(22:0/16:0/0:0); DG(22:0/16:1(9Z)/0:0); DG(22:0/18:0/0:0); DG(22:0/18:1(11Z)/0:0); DG(22:0/18:1(9Z)/0:0); DG(22:0/18:2(9Z,12Z)/0:0); DG(22:0/18:3(6Z,9Z,12Z)/0:0); DG(22:0/18:3(9Z,12Z,15Z)/0:0); DG(22:0/18:4(6Z,9Z,12Z,15Z)/0:0); DG(22:0/20:0/0:0); DG(22:0/20:1(11Z)/0:0); DG(22:0/20:2(11Z,14Z)/0:0); DG(22:0/20:3(5Z,8Z,11Z)/0:0); DG(22:0/20:3(8Z,11Z,14Z)/0:0); DG(22:0/20:4(5Z,8Z,11Z,14Z)/0:0)